M_pneumoniae_iJW145 (ankueken/SCC): Reactions with no subsystem (part 4 of 5)
Organism: Mycoplasmoides pneumoniae M129
1390 reactions and 258 genes.

779. SINK: L-Leucine[e]_k2 (RR09462_k2_rev)
   Enzyme_GPR_52 => Enzyme_GPR_52_complex
   Genes: Empty_grRule_2

780. SINK: L-Leucine[e]_k2 (RR09462_k2)
   Enzyme_GPR_52_complex => Enzyme_GPR_52
   Genes: Empty_grRule_2

781. Enzyme_GPR_52_Import_Export
   Enzyme_GPR_52 =>
   Genes: unknown gene

782. Enzyme_GPR_191_Import_Export
   Enzyme_GPR_191 =>
   Genes: unknown gene

783. Leucyl-tRNA synthetase_k2 (IR09898_k2)
   Enzyme_GPR_191_complex => AMP + L-Leucyl-tRNA(Leu) + Pyrophosphate + Enzyme_GPR_191
   Genes: MPN384

784. protein degradation (Mpn)_k1 (IR09954_k1)
   688 ATP + 1032 H2O + Protein (Mpn) + Enzyme_GPR_94 => Enzyme_GPR_94_complex
   Genes: Empty_grRule_58

785. protein degradation (Mpn)_k1 (IR09954_k1_rev)
   Enzyme_GPR_94_complex => 688 ATP + 1032 H2O + Protein (Mpn) + Enzyme_GPR_94
   Genes: Empty_grRule_58

786. Enzyme_GPR_94_Import_Export
   Enzyme_GPR_94 =>
   Genes: unknown gene

787. protein degradation (Mpn)_k2 (IR09954_k2)
   Enzyme_GPR_94_complex => 25 L-Valine + 27 L-Alanine + 688 H+ + 6 L-Methionine + 10 L-Tyrosine + 20 L-Asparagine + 3 L-Cysteine + 22 L-Glutamate + 14 L-Proline + 688 ADP + 6 L-Histidine + 21 Glycine + 3 L-Tryptophan + 13 L-Arginine + 32 L-Lysine + 15 L-Phenylalanine + 18 L-Aspartate + 17 L-Glutamine + 21 L-Threonine + 21 L-Serine + 29 L-Leucine + 688 Orthophosphate + 22 L-Isoleucine + Enzyme_GPR_94
   Genes: Empty_grRule_58

788. Enzyme_GPR_86_Import_Export
   Enzyme_GPR_86 =>
   Genes: unknown gene

789. apoACP synthesis_k2 (IR09934_k2)
   Enzyme_GPR_86_complex => 8 tRNA(Ile) + tRNA(Gly) + 282 H+ + 12 tRNA(Leu) + 2 tRNA(Arg) + 11 tRNA(Lys) + 4 tRNA(Gln) + 5 tRNA(Phe) + 5 tRNA(Val) + 199 ADP + 3 tRNA(Asn) + 4 tRNA(Met) + 4 tRNA(Ala) + apoprotein [acyl carrier protein] + tRNA(His) + tRNA(Thr) + 11 tRNA(Glu) + 6 tRNA(Asp) + tRNA(Pro) + 5 tRNA(Ser) + 199 Orthophosphate + Enzyme_GPR_86
   Genes: Empty_grRule_50

790. ACPS1_k1 (IR04278_k1)
   apoprotein [acyl carrier protein] + CoA + Enzyme_GPR_178 => Enzyme_GPR_178_complex
   Genes: MPN298

791. ACPS1_k1 (IR04278_k1_rev)
   Enzyme_GPR_178_complex => apoprotein [acyl carrier protein] + CoA + Enzyme_GPR_178
   Genes: MPN298

792. Enzyme_GPR_178_Import_Export
   Enzyme_GPR_178 =>
   Genes: unknown gene

793. ACPS1_k2 (IR04278_k2)
   Enzyme_GPR_178_complex => acyl carrier protein + H+ + Adenosine 3',5'-bisphosphate + Enzyme_GPR_178
   Genes: MPN298

794. SINK: Adenosine 3',5'-bisphosphate[i]_k1 (IR09198_k1)
   Adenosine 3',5'-bisphosphate + Enzyme_GPR_91 => Enzyme_GPR_91_complex
   Genes: Empty_grRule_55

795. SINK: Adenosine 3',5'-bisphosphate[i]_k1 (IR09198_k1_rev)
   Enzyme_GPR_91_complex => Adenosine 3',5'-bisphosphate + Enzyme_GPR_91
   Genes: Empty_grRule_55

796. Adenosine 3',5'-bisphosphate 3'(2')-phosphohydrolase_k1 (IR03510_k1)
   Adenosine 3',5'-bisphosphate + H2O + Enzyme_GPR_103 => Enzyme_GPR_103_complex
   Genes: Empty_grRule_66

797. Adenosine 3',5'-bisphosphate 3'(2')-phosphohydrolase_k1 (IR03510_k1_rev)
   Enzyme_GPR_103_complex => Adenosine 3',5'-bisphosphate + H2O + Enzyme_GPR_103
   Genes: Empty_grRule_66

798. Enzyme_GPR_103_Import_Export
   Enzyme_GPR_103 =>
   Genes: unknown gene

799. Adenosine 3',5'-bisphosphate 3'(2')-phosphohydrolase_k2 (IR03510_k2)
   Enzyme_GPR_103_complex => AMP + Orthophosphate + Enzyme_GPR_103
   Genes: Empty_grRule_66

800. Enzyme_GPR_91_Import_Export
   Enzyme_GPR_91 =>
   Genes: unknown gene

801. SINK: Adenosine 3',5'-bisphosphate[i]_k2 (IR09198_k2)
   Enzyme_GPR_91_complex => Enzyme_GPR_91
   Genes: Empty_grRule_55

802. acyl-ACP synthase (Mpn)_k1 (IR09820_k1)
   acyl carrier protein + ATP + Fatty Acid (Mpn) + Enzyme_GPR_77 => Enzyme_GPR_77_complex
   Genes: Empty_grRule_42

803. acyl-ACP synthase (Mpn)_k1 (IR09820_k1_rev)
   Enzyme_GPR_77_complex => acyl carrier protein + ATP + Fatty Acid (Mpn) + Enzyme_GPR_77
   Genes: Empty_grRule_42

804. ACP phosphodiesterase_k1 (IR09847_k1)
   acyl carrier protein + H2O + Enzyme_GPR_205 => Enzyme_GPR_205_complex
   Genes: MPN479

805. ACP phosphodiesterase_k1 (IR09847_k1_rev)
   Enzyme_GPR_205_complex => acyl carrier protein + H2O + Enzyme_GPR_205
   Genes: MPN479

806. Enzyme_GPR_205_Import_Export
   Enzyme_GPR_205 =>
   Genes: unknown gene

807. ACP phosphodiesterase_k2 (IR09847_k2)
   Enzyme_GPR_205_complex => Pantetheine 4'-phosphate + H+ + apoprotein [acyl carrier protein] + Enzyme_GPR_205
   Genes: MPN479

808. FAtransp_k2 (RR09830_k2_rev)
   Fatty Acid (Mpn) + Enzyme_GPR_2 => Enzyme_GPR_2_complex
   Genes: Empty_grRule_10

809. FAtransp_k1 (RR09830_k1_rev)
   Enzyme_GPR_2_complex => Fatty Acid (Mpn)[e] + Enzyme_GPR_2
   Genes: Empty_grRule_10

810. FAtransp_k1 (RR09830_k1)
   Fatty Acid (Mpn)[e] + Enzyme_GPR_2 => Enzyme_GPR_2_complex
   Genes: Empty_grRule_10

811. FAtransp_k2 (RR09830_k2)
   Enzyme_GPR_2_complex => Fatty Acid (Mpn) + Enzyme_GPR_2
   Genes: Empty_grRule_10

812. Enzyme_GPR_2_Import_Export
   Enzyme_GPR_2 =>
   Genes: unknown gene

813. SOURCE: Fatty Acid (Mpn) [e]_k2 (RR09837_k2_rev)
   Fatty Acid (Mpn)[e] + Enzyme_GPR_60 => Enzyme_GPR_60_complex
   Genes: Empty_grRule_27

814. SOURCE: Fatty Acid (Mpn) [e]_k1 (RR09837_k1_rev)
   Enzyme_GPR_60_complex => Enzyme_GPR_60
   Genes: Empty_grRule_27

815. SOURCE: Fatty Acid (Mpn) [e]_k1 (RR09837_k1)
   Enzyme_GPR_60 => Enzyme_GPR_60_complex
   Genes: Empty_grRule_27

816. SOURCE: Fatty Acid (Mpn) [e]_k2 (RR09837_k2)
   Enzyme_GPR_60_complex => Fatty Acid (Mpn)[e] + Enzyme_GPR_60
   Genes: Empty_grRule_27

817. Enzyme_GPR_60_Import_Export
   Enzyme_GPR_60 =>
   Genes: unknown gene

818. Enzyme_GPR_77_Import_Export
   Enzyme_GPR_77 =>
   Genes: unknown gene

819. acyl-ACP synthase (Mpn)_k2 (IR09820_k2)
   Enzyme_GPR_77_complex => AMP + H+ + Pyrophosphate + ACP-R (Mpn) + Enzyme_GPR_77
   Genes: Empty_grRule_42

820. 1-acyl-sn-glycerol-3-phosphate acyltransferase_k1 (IR09822_k1)
   1-acyl-Glycerol 3-phosphate (Mpn) + ACP-R (Mpn) + Enzyme_GPR_179 => Enzyme_GPR_179_complex
   Genes: MPN299

821. 1-acyl-sn-glycerol-3-phosphate acyltransferase_k1 (IR09822_k1_rev)
   Enzyme_GPR_179_complex => 1-acyl-Glycerol 3-phosphate (Mpn) + ACP-R (Mpn) + Enzyme_GPR_179
   Genes: MPN299

822. glycerol-3-phosphate O-acyltransferase (Mpn)_k1 (IR09821_k1)
   sn-Glycerol 3-phosphate + ACP-R (Mpn) + Enzyme_GPR_187 => Enzyme_GPR_187_complex
   Genes: MPN350 and MPN546

823. glycerol-3-phosphate O-acyltransferase (Mpn)_k1 (IR09821_k1_rev)
   Enzyme_GPR_187_complex => sn-Glycerol 3-phosphate + ACP-R (Mpn) + Enzyme_GPR_187
   Genes: MPN350 and MPN546

824. Enzyme_GPR_187_Import_Export
   Enzyme_GPR_187 =>
   Genes: unknown gene

825. glycerol-3-phosphate O-acyltransferase (Mpn)_k2 (IR09821_k2)
   Enzyme_GPR_187_complex => acyl carrier protein + 1-acyl-Glycerol 3-phosphate (Mpn) + Enzyme_GPR_187
   Genes: MPN350 and MPN546

826. Enzyme_GPR_179_Import_Export
   Enzyme_GPR_179 =>
   Genes: unknown gene

827. 1-acyl-sn-glycerol-3-phosphate acyltransferase_k2 (IR09822_k2)
   Enzyme_GPR_179_complex => acyl carrier protein + phosphatidic acid (Mpn) + Enzyme_GPR_179
   Genes: MPN299

828. phosphatidate phosphatase_k1 (IR09824_k1)
   phosphatidic acid (Mpn) + H2O + Enzyme_GPR_203 => Enzyme_GPR_203_complex
   Genes: MPN455

829. phosphatidate phosphatase_k1 (IR09824_k1_rev)
   Enzyme_GPR_203_complex => phosphatidic acid (Mpn) + H2O + Enzyme_GPR_203
   Genes: MPN455

830. Enzyme_GPR_203_Import_Export
   Enzyme_GPR_203 =>
   Genes: unknown gene

831. phosphatidate phosphatase_k2 (IR09824_k2)
   Enzyme_GPR_203_complex => Diacylglycerol (Mpn) + Orthophosphate + Enzyme_GPR_203
   Genes: MPN455

832. Enzyme_GPR_106_Import_Export
   Enzyme_GPR_106 =>
   Genes: unknown gene

833. glycine reversible transport via proton symport (R)_k2 (IR08707_k2)
   Enzyme_GPR_106_complex => Glycine[e] + H+[e] + Enzyme_GPR_106
   Genes: Empty_grRule_69

834. SINK: Glycine[e]_k1 (RR09076_k1)
   Glycine[e] + Enzyme_GPR_50 => Enzyme_GPR_50_complex
   Genes: Empty_grRule_18

835. SINK: Glycine[e]_k1 (RR09076_k1_rev)
   Enzyme_GPR_50_complex => Glycine[e] + Enzyme_GPR_50
   Genes: Empty_grRule_18

836. glycine transport via ABC system_k1 (IR09960_k1)
   Glycine[e] + ATP + H2O + Enzyme_GPR_23 => Enzyme_GPR_23_complex
   Genes: Empty_grRule_119

837. glycine transport via ABC system_k1 (IR09960_k1_rev)
   Enzyme_GPR_23_complex => Glycine[e] + ATP + H2O + Enzyme_GPR_23
   Genes: Empty_grRule_119

838. Enzyme_GPR_23_Import_Export
   Enzyme_GPR_23 =>
   Genes: unknown gene

839. glycine transport via ABC system_k2 (IR09960_k2)
   Enzyme_GPR_23_complex => H+ + ADP + Glycine + Orthophosphate + Enzyme_GPR_23
   Genes: Empty_grRule_119

840. SINK: Glycine[e]_k2 (RR09076_k2_rev)
   Enzyme_GPR_50 => Enzyme_GPR_50_complex
   Genes: Empty_grRule_18

841. SINK: Glycine[e]_k2 (RR09076_k2)
   Enzyme_GPR_50_complex => Enzyme_GPR_50
   Genes: Empty_grRule_18

842. Enzyme_GPR_50_Import_Export
   Enzyme_GPR_50 =>
   Genes: unknown gene

843. ATP:dUMP phosphotransferase_k2 (RR01155_k2_rev)
   ADP + dUDP + Enzyme_GPR_141 => Enzyme_GPR_141_complex
   Genes: MPN006

844. ATP:dUMP phosphotransferase_k2 (RR01155_k2)
   Enzyme_GPR_141_complex => ADP + dUDP + Enzyme_GPR_141
   Genes: MPN006

845. Enzyme_GPR_141_Import_Export
   Enzyme_GPR_141 =>
   Genes: unknown gene

846. pyruvate kinase 4_k2 (IR09793_k2)
   Enzyme_GPR_181_complex => Pyruvate + dTTP + Enzyme_GPR_181
   Genes: MPN303

847. dATP:pyruvate O2-phosphotransferase (R)_k1 (IR07969_k1_rev)
   Enzyme_GPR_181_complex => H+ + dADP + Phosphoenolpyruvate + Enzyme_GPR_181
   Genes: MPN303

848. dATP:pyruvate O2-phosphotransferase (R)_k2 (IR07969_k2)
   Enzyme_GPR_181_complex => Pyruvate + dATP + Enzyme_GPR_181
   Genes: MPN303

849. Enzyme_GPR_226_Import_Export
   Enzyme_GPR_226 =>
   Genes: unknown gene

850. GLCpts_k2 (IR08828_k2)
   Enzyme_GPR_226_complex => Pyruvate + D-Glucose 6-phosphate + Enzyme_GPR_226
   Genes: MPN627 and MPN207

851. ATP:CMP phosphotransferase_k2 (RR00268_k2_rev)
   ADP + CDP + Enzyme_GPR_204 => Enzyme_GPR_204_complex
   Genes: MPN476

852. ATP:CMP phosphotransferase_k1 (RR00268_k1_rev)
   Enzyme_GPR_204_complex => ATP + CMP + Enzyme_GPR_204
   Genes: MPN476

853. ATP:CMP phosphotransferase_k1 (RR00268_k1)
   ATP + CMP + Enzyme_GPR_204 => Enzyme_GPR_204_complex
   Genes: MPN476

854. ATP:CMP phosphotransferase_k2 (RR00268_k2)
   Enzyme_GPR_204_complex => ADP + CDP + Enzyme_GPR_204
   Genes: MPN476

855. RNDR3_k1 (IR04343_k1)
   Reduced thioredoxin + CDP + Enzyme_GPR_184 => Enzyme_GPR_184_complex
   Genes: MPN322 and MPN323 and MPN324

856. RNDR4_k1 (IR04342_k1_rev)
   Enzyme_GPR_184_complex => Reduced thioredoxin + UDP + Enzyme_GPR_184
   Genes: MPN322 and MPN323 and MPN324

857. TRDR_k2 (RR04369_k2_rev)
   Reduced thioredoxin + NADP+ + Enzyme_GPR_168 => Enzyme_GPR_168_complex
   Genes: MPN240

858. TRDR_k1 (RR04369_k1_rev)
   Enzyme_GPR_168_complex => H+ + NADPH + Oxidized thioredoxin + Enzyme_GPR_168
   Genes: MPN240

859. TRDR_k1 (RR04369_k1)
   H+ + NADPH + Oxidized thioredoxin + Enzyme_GPR_168 => Enzyme_GPR_168_complex
   Genes: MPN240

860. TRDR_k2 (RR04369_k2)
   Enzyme_GPR_168_complex => Reduced thioredoxin + NADP+ + Enzyme_GPR_168
   Genes: MPN240

861. RNDR4_k1 (IR04342_k1)
   Reduced thioredoxin + UDP + Enzyme_GPR_184 => Enzyme_GPR_184_complex
   Genes: MPN322 and MPN323 and MPN324

862. RNDR4_k2 (IR04342_k2)
   Enzyme_GPR_184_complex => H2O + dUDP + Oxidized thioredoxin + Enzyme_GPR_184
   Genes: MPN322 and MPN323 and MPN324

863. RNDR1_k1 (IR04340_k1)
   Reduced thioredoxin + ADP + Enzyme_GPR_184 => Enzyme_GPR_184_complex
   Genes: MPN322 and MPN323 and MPN324

864. RNDR1_k1 (IR04340_k1_rev)
   Enzyme_GPR_184_complex => Reduced thioredoxin + ADP + Enzyme_GPR_184
   Genes: MPN322 and MPN323 and MPN324

865. RNDR2_k1 (IR04341_k1)
   GDP + Reduced thioredoxin + Enzyme_GPR_184 => Enzyme_GPR_184_complex
   Genes: MPN322 and MPN323 and MPN324

866. RNDR1_k2 (IR04340_k2)
   Enzyme_GPR_184_complex => dADP + H2O + Oxidized thioredoxin + Enzyme_GPR_184
   Genes: MPN322 and MPN323 and MPN324

867. Enzyme_GPR_184_Import_Export
   Enzyme_GPR_184 =>
   Genes: unknown gene

868. RNDR2_k1 (IR04341_k1_rev)
   Enzyme_GPR_184_complex => GDP + Reduced thioredoxin + Enzyme_GPR_184
   Genes: MPN322 and MPN323 and MPN324

869. RNDR2_k2 (IR04341_k2)
   Enzyme_GPR_184_complex => dGDP + H2O + Oxidized thioredoxin + Enzyme_GPR_184
   Genes: MPN322 and MPN323 and MPN324

870. RNDR3_k1 (IR04343_k1_rev)
   Enzyme_GPR_184_complex => Reduced thioredoxin + CDP + Enzyme_GPR_184
   Genes: MPN322 and MPN323 and MPN324

871. RNDR3_k2 (IR04343_k2)
   Enzyme_GPR_184_complex => dCDP + H2O + Oxidized thioredoxin + Enzyme_GPR_184
   Genes: MPN322 and MPN323 and MPN324

872. Enzyme_GPR_168_Import_Export
   Enzyme_GPR_168 =>
   Genes: unknown gene

873. Enzyme_GPR_204_Import_Export
   Enzyme_GPR_204 =>
   Genes: unknown gene

874. Enzyme_GPR_224_Import_Export
   Enzyme_GPR_224 =>
   Genes: unknown gene

875. Deoxycytidine aminohydrolase_k2 (IR01418_k2)
   Enzyme_GPR_158_complex => NH3 + Deoxyuridine + Enzyme_GPR_158
   Genes: MPN065

876. Enzyme_GPR_51_Import_Export
   Enzyme_GPR_51 =>
   Genes: unknown gene

877. ATP:cytidine 5'-phosphotransferase_k2 (IR00269_k2)
   Enzyme_GPR_218_complex => H+ + ADP + CMP + Enzyme_GPR_218
   Genes: MPN561

878. ATP:UMP phosphotransferase_k2 (RR00111_k2_rev)
   UDP + ADP + Enzyme_GPR_229 => Enzyme_GPR_229_complex
   Genes: MPN632

879. ATP:UMP phosphotransferase_k2 (RR00111_k2)
   Enzyme_GPR_229_complex => UDP + ADP + Enzyme_GPR_229
   Genes: MPN632

880. Enzyme_GPR_229_Import_Export
   Enzyme_GPR_229 =>
   Genes: unknown gene

881. CTP:choline-phosphate cytidylyltransferase_k2 (IR01064_k2)
   Enzyme_GPR_185_complex => Pyrophosphate + CDPcholine + Enzyme_GPR_185
   Genes: MPN336

882. Enzyme_GPR_153_Import_Export
   Enzyme_GPR_153 =>
   Genes: unknown gene

883. Enzyme_GPR_144_Import_Export
   Enzyme_GPR_144 =>
   Genes: unknown gene

884. 2-Deoxy-D-ribose-5-phosphate acetaldehyde-lyase_k1 (IR00688_k1)
   2-Deoxy-D-ribose 5-phosphate + Enzyme_GPR_156 => Enzyme_GPR_156_complex
   Genes: MPN063

885. 2-Deoxy-D-ribose-5-phosphate acetaldehyde-lyase_k1 (IR00688_k1_rev)
   Enzyme_GPR_156_complex => 2-Deoxy-D-ribose 5-phosphate + Enzyme_GPR_156
   Genes: MPN063

886. Enzyme_GPR_156_Import_Export
   Enzyme_GPR_156 =>
   Genes: unknown gene

887. 2-Deoxy-D-ribose-5-phosphate acetaldehyde-lyase_k2 (IR00688_k2)
   Enzyme_GPR_156_complex => Acetaldehyde + D-Glyceraldehyde 3-phosphate + Enzyme_GPR_156
   Genes: MPN063

888. Enzyme_GPR_155_Import_Export
   Enzyme_GPR_155 =>
   Genes: unknown gene

889. ADEt2r_k2 (RR08870_k2_rev)
   Adenine + H+ + Enzyme_GPR_107 => Enzyme_GPR_107_complex
   Genes: Empty_grRule_7

890. ADEt2r_k2 (RR08870_k2)
   Enzyme_GPR_107_complex => Adenine + H+ + Enzyme_GPR_107
   Genes: Empty_grRule_7

891. Enzyme_GPR_107_Import_Export
   Enzyme_GPR_107 =>
   Genes: unknown gene

892. Enzyme_GPR_105_Import_Export
   Enzyme_GPR_105 =>
   Genes: unknown gene

893. DCYTt2_k2 (IR08807_k2)
   Enzyme_GPR_105_complex => H+ + Deoxycytidine + Enzyme_GPR_105
   Genes: Empty_grRule_68

894. Enzyme_GPR_57_Import_Export
   Enzyme_GPR_57 =>
   Genes: unknown gene

895. ATP synthase (four protons for one ATP)_k2 (RR08593_k2_rev)
   3 H+ + ATP + H2O + Enzyme_GPR_223 => Enzyme_GPR_223_complex
   Genes: MPN597 and MPN598 and MPN599 and MPN600 and MPN601 and MPN602 and MPN603 and MPN604

896. ATP synthase (four protons for one ATP)_k2 (RR08593_k2)
   Enzyme_GPR_223_complex => 3 H+ + ATP + H2O + Enzyme_GPR_223
   Genes: MPN597 and MPN598 and MPN599 and MPN600 and MPN601 and MPN602 and MPN603 and MPN604

897. Enzyme_GPR_223_Import_Export
   Enzyme_GPR_223 =>
   Genes: unknown gene

898. SINK: Choline[e]_k1 (RR09424_k1)
   Choline[e] + Enzyme_GPR_75 => Enzyme_GPR_75_complex
   Genes: Empty_grRule_40

899. SINK: Choline[e]_k1 (RR09424_k1_rev)
   Enzyme_GPR_75_complex => Choline[e] + Enzyme_GPR_75
   Genes: Empty_grRule_40

900. SINK: Choline[e]_k2 (RR09424_k2_rev)
   Enzyme_GPR_75 => Enzyme_GPR_75_complex
   Genes: Empty_grRule_40

901. SINK: Choline[e]_k2 (RR09424_k2)
   Enzyme_GPR_75_complex => Enzyme_GPR_75
   Genes: Empty_grRule_40

902. Enzyme_GPR_75_Import_Export
   Enzyme_GPR_75 =>
   Genes: unknown gene

903. CHLt2r_k2 (RR08868_k2_rev)
   H+ + Choline + Enzyme_GPR_129 => Enzyme_GPR_129_complex
   Genes: Empty_grRule_9

904. CHLt2r_k2 (RR08868_k2)
   Enzyme_GPR_129_complex => H+ + Choline + Enzyme_GPR_129
   Genes: Empty_grRule_9

905. ATP:choline phosphotransferase_k1 (IR00656_k1)
   ATP + Choline + Enzyme_GPR_211 => Enzyme_GPR_211_complex
   Genes: MPN532

906. ATP:choline phosphotransferase_k1 (IR00656_k1_rev)
   Enzyme_GPR_211_complex => ATP + Choline + Enzyme_GPR_211
   Genes: MPN532

907. Enzyme_GPR_211_Import_Export
   Enzyme_GPR_211 =>
   Genes: unknown gene

908. ATP:choline phosphotransferase_k2 (IR00656_k2)
   Enzyme_GPR_211_complex => Choline phosphate + H+ + ADP + Enzyme_GPR_211
   Genes: MPN532

909. Enzyme_GPR_129_Import_Export
   Enzyme_GPR_129 =>
   Genes: unknown gene

910. SINK: Adenine[e]_k1 (RR09104_k1)
   Adenine[e] + Enzyme_GPR_96 => Enzyme_GPR_96_complex
   Genes: Empty_grRule_6

911. SINK: Adenine[e]_k1 (RR09104_k1_rev)
   Enzyme_GPR_96_complex => Adenine[e] + Enzyme_GPR_96
   Genes: Empty_grRule_6

912. SINK: Adenine[e]_k2 (RR09104_k2_rev)
   Enzyme_GPR_96 => Enzyme_GPR_96_complex
   Genes: Empty_grRule_6

913. SINK: Adenine[e]_k2 (RR09104_k2)
   Enzyme_GPR_96_complex => Enzyme_GPR_96
   Genes: Empty_grRule_6

914. Enzyme_GPR_96_Import_Export
   Enzyme_GPR_96 =>
   Genes: unknown gene

915. Enzyme_GPR_157_Import_Export
   Enzyme_GPR_157 =>
   Genes: unknown gene

916. Enzyme_GPR_145_Import_Export
   Enzyme_GPR_145 =>
   Genes: unknown gene

917. Enzyme_GPR_232_Import_Export
   Enzyme_GPR_232 =>
   Genes: unknown gene

918. Enzyme_GPR_197_Import_Export
   Enzyme_GPR_197 =>
   Genes: unknown gene

919. SINK: 5mcDNA (Mpn)_k1 (IR09864_k1)
   5mcDNA (Mpn) + Enzyme_GPR_28 => Enzyme_GPR_28_complex
   Genes: Empty_grRule_123

920. SINK: 5mcDNA (Mpn)_k1 (IR09864_k1_rev)
   Enzyme_GPR_28_complex => 5mcDNA (Mpn) + Enzyme_GPR_28
   Genes: Empty_grRule_123

921. Enzyme_GPR_28_Import_Export
   Enzyme_GPR_28 =>
   Genes: unknown gene

922. SINK: 5mcDNA (Mpn)_k2 (IR09864_k2)
   Enzyme_GPR_28_complex => Enzyme_GPR_28
   Genes: Empty_grRule_123

923. biomass production (Mpn)_k2 (IR09955_k2)
   Enzyme_GPR_15_complex => 1000000 Biomass + Enzyme_GPR_15
   Genes: Empty_grRule_111

924. doubling energy mpn_k1 (IR09881_k1)
   25 ATP + Biomass + 25 H2O + Enzyme_GPR_137 => Enzyme_GPR_137_complex
   Genes: Empty_grRule_97

925. doubling energy mpn_k1 (IR09881_k1_rev)
   Enzyme_GPR_137_complex => 25 ATP + Biomass + 25 H2O + Enzyme_GPR_137
   Genes: Empty_grRule_97

926. Enzyme_GPR_137_Import_Export
   Enzyme_GPR_137 =>
   Genes: unknown gene

927. doubling energy mpn_k2 (IR09881_k2)
   Enzyme_GPR_137_complex => Biomass[e] + 25 H+ + 25 ADP + 25 Orthophosphate + Enzyme_GPR_137
   Genes: Empty_grRule_97

928. SINK: Biomass[e]_k1 (RR09882_k1)
   Biomass[e] + Enzyme_GPR_72 => Enzyme_GPR_72_complex
   Genes: Empty_grRule_38

929. SINK: Biomass[e]_k1 (RR09882_k1_rev)
   Enzyme_GPR_72_complex => Biomass[e] + Enzyme_GPR_72
   Genes: Empty_grRule_38

930. SINK: Biomass[e]_k2 (RR09882_k2_rev)
   Enzyme_GPR_72 => Enzyme_GPR_72_complex
   Genes: Empty_grRule_38

931. SINK: Biomass[e]_k2 (RR09882_k2)
   Enzyme_GPR_72_complex => Enzyme_GPR_72
   Genes: Empty_grRule_38

932. Enzyme_GPR_72_Import_Export
   Enzyme_GPR_72 =>
   Genes: unknown gene

933. Enzyme_GPR_15_Import_Export
   Enzyme_GPR_15 =>
   Genes: unknown gene

934. SINK: L-Threonine[e]_k2 (RR09116_k2_rev)
   Enzyme_GPR_1 => Enzyme_GPR_1_complex
   Genes: Empty_grRule_1

935. SINK: L-Threonine[e]_k2 (RR09116_k2)
   Enzyme_GPR_1_complex => Enzyme_GPR_1
   Genes: Empty_grRule_1

936. Enzyme_GPR_1_Import_Export
   Enzyme_GPR_1 =>
   Genes: unknown gene

937. Enzyme GPR 2 Import Export (Enzyme_GPR_2_Import_Export_rev)
   => Enzyme_GPR_2
   Genes: unknown gene

938. Enzyme GPR 3 Import Export (Enzyme_GPR_3_Import_Export_rev)
   => Enzyme_GPR_3
   Genes: unknown gene

939. Enzyme GPR 4 Import Export (Enzyme_GPR_4_Import_Export_rev)
   => Enzyme_GPR_4
   Genes: unknown gene

940. Enzyme GPR 5 Import Export (Enzyme_GPR_5_Import_Export_rev)
   => Enzyme_GPR_5
   Genes: unknown gene

941. Enzyme GPR 6 Import Export (Enzyme_GPR_6_Import_Export_rev)
   => Enzyme_GPR_6
   Genes: unknown gene

942. Enzyme GPR 7 Import Export (Enzyme_GPR_7_Import_Export_rev)
   => Enzyme_GPR_7
   Genes: unknown gene

943. SOURCE: Thymine[e]_k1 (IR09854_k1)
   Enzyme_GPR_7 => Enzyme_GPR_7_complex
   Genes: Empty_grRule_104

944. SOURCE: Thymine[e]_k1 (IR09854_k1_rev)
   Enzyme_GPR_7_complex => Enzyme_GPR_7
   Genes: Empty_grRule_104

945. Enzyme_GPR_7_Import_Export
   Enzyme_GPR_7 =>
   Genes: unknown gene

946. SOURCE: Thymine[e]_k2 (IR09854_k2)
   Enzyme_GPR_7_complex => Thymine[e] + Enzyme_GPR_7
   Genes: Empty_grRule_104

947. Enzyme GPR 8 Import Export (Enzyme_GPR_8_Import_Export_rev)
   => Enzyme_GPR_8
   Genes: unknown gene

948. Enzyme GPR 9 Import Export (Enzyme_GPR_9_Import_Export_rev)
   => Enzyme_GPR_9
   Genes: unknown gene

949. Enzyme GPR 10 Import Export (Enzyme_GPR_10_Import_Export_rev)
   => Enzyme_GPR_10
   Genes: unknown gene

950. SOURCE: sn-Glycerol 3-phosphate[e]_k1 (IR09075_k1)
   Enzyme_GPR_10 => Enzyme_GPR_10_complex
   Genes: Empty_grRule_107

951. SOURCE: sn-Glycerol 3-phosphate[e]_k1 (IR09075_k1_rev)
   Enzyme_GPR_10_complex => Enzyme_GPR_10
   Genes: Empty_grRule_107

952. Enzyme_GPR_10_Import_Export
   Enzyme_GPR_10 =>
   Genes: unknown gene

953. SOURCE: sn-Glycerol 3-phosphate[e]_k2 (IR09075_k2)
   Enzyme_GPR_10_complex => sn-Glycerol 3-phosphate[e] + Enzyme_GPR_10
   Genes: Empty_grRule_107

954. GLYC3Pabc_k1 (IR08849_k1)
   sn-Glycerol 3-phosphate[e] + ATP + H2O + Enzyme_GPR_164 => Enzyme_GPR_164_complex
   Genes: MPN133 and MPN134 and MPN135 and MPN136

955. GLYC3Pabc_k1 (IR08849_k1_rev)
   Enzyme_GPR_164_complex => sn-Glycerol 3-phosphate[e] + ATP + H2O + Enzyme_GPR_164
   Genes: MPN133 and MPN134 and MPN135 and MPN136

956. Enzyme_GPR_164_Import_Export
   Enzyme_GPR_164 =>
   Genes: unknown gene

957. GLYC3Pabc_k2 (IR08849_k2)
   Enzyme_GPR_164_complex => sn-Glycerol 3-phosphate + H+ + ADP + Orthophosphate + Enzyme_GPR_164
   Genes: MPN133 and MPN134 and MPN135 and MPN136

958. Enzyme GPR 11 Import Export (Enzyme_GPR_11_Import_Export_rev)
   => Enzyme_GPR_11
   Genes: unknown gene

959. Enzyme GPR 12 Import Export (Enzyme_GPR_12_Import_Export_rev)
   => Enzyme_GPR_12
   Genes: unknown gene

960. ATP:thiamine phosphotransferase_k1 (IR01174_k1)
   ATP + Thiamin + Enzyme_GPR_12 => Enzyme_GPR_12_complex
   Genes: Empty_grRule_109

961. ATP:thiamine phosphotransferase_k1 (IR01174_k1_rev)
   Enzyme_GPR_12_complex => ATP + Thiamin + Enzyme_GPR_12
   Genes: Empty_grRule_109

962. Enzyme_GPR_12_Import_Export
   Enzyme_GPR_12 =>
   Genes: unknown gene

963. ATP:thiamine phosphotransferase_k2 (IR01174_k2)
   Enzyme_GPR_12_complex => H+ + ADP + Thiamin monophosphate + Enzyme_GPR_12
   Genes: Empty_grRule_109

964. ATP:thiamin-phosphate phosphotransferase_k1 (IR00341_k1)
   ATP + Thiamin monophosphate + Enzyme_GPR_215 => Enzyme_GPR_215_complex
   Genes: MPN550

965. ATP:thiamin-phosphate phosphotransferase_k1 (IR00341_k1_rev)
   Enzyme_GPR_215_complex => ATP + Thiamin monophosphate + Enzyme_GPR_215
   Genes: MPN550

966. Enzyme_GPR_215_Import_Export
   Enzyme_GPR_215 =>
   Genes: unknown gene

967. ATP:thiamin-phosphate phosphotransferase_k2 (IR00341_k2)
   Enzyme_GPR_215_complex => Thiamin diphosphate + ADP + Enzyme_GPR_215
   Genes: MPN550

968. Enzyme GPR 13 Import Export (Enzyme_GPR_13_Import_Export_rev)
   => Enzyme_GPR_13
   Genes: unknown gene

969. Enzyme GPR 14 Import Export (Enzyme_GPR_14_Import_Export_rev)
   => Enzyme_GPR_14
   Genes: unknown gene

970. Enzyme GPR 15 Import Export (Enzyme_GPR_15_Import_Export_rev)
   => Enzyme_GPR_15
   Genes: unknown gene

971. Enzyme GPR 16 Import Export (Enzyme_GPR_16_Import_Export_rev)
   => Enzyme_GPR_16
   Genes: unknown gene

972. Enzyme GPR 17 Import Export (Enzyme_GPR_17_Import_Export_rev)
   => Enzyme_GPR_17
   Genes: unknown gene

973. Enzyme GPR 18 Import Export (Enzyme_GPR_18_Import_Export_rev)
   => Enzyme_GPR_18
   Genes: unknown gene

974. Enzyme GPR 19 Import Export (Enzyme_GPR_19_Import_Export_rev)
   => Enzyme_GPR_19
   Genes: unknown gene

975. Enzyme GPR 20 Import Export (Enzyme_GPR_20_Import_Export_rev)
   => Enzyme_GPR_20
   Genes: unknown gene

976. Enzyme GPR 21 Import Export (Enzyme_GPR_21_Import_Export_rev)
   => Enzyme_GPR_21
   Genes: unknown gene

977. Enzyme GPR 22 Import Export (Enzyme_GPR_22_Import_Export_rev)
   => Enzyme_GPR_22
   Genes: unknown gene

978. Enzyme GPR 23 Import Export (Enzyme_GPR_23_Import_Export_rev)
   => Enzyme_GPR_23
   Genes: unknown gene

979. Enzyme GPR 24 Import Export (Enzyme_GPR_24_Import_Export_rev)
   => Enzyme_GPR_24
   Genes: unknown gene

980. Enzyme GPR 25 Import Export (Enzyme_GPR_25_Import_Export_rev)
   => Enzyme_GPR_25
   Genes: unknown gene

981. Enzyme GPR 26 Import Export (Enzyme_GPR_26_Import_Export_rev)
   => Enzyme_GPR_26
   Genes: unknown gene

982. Enzyme GPR 27 Import Export (Enzyme_GPR_27_Import_Export_rev)
   => Enzyme_GPR_27
   Genes: unknown gene

983. Enzyme GPR 28 Import Export (Enzyme_GPR_28_Import_Export_rev)
   => Enzyme_GPR_28
   Genes: unknown gene

984. Enzyme GPR 29 Import Export (Enzyme_GPR_29_Import_Export_rev)
   => Enzyme_GPR_29
   Genes: unknown gene

985. Enzyme GPR 30 Import Export (Enzyme_GPR_30_Import_Export_rev)
   => Enzyme_GPR_30
   Genes: unknown gene

986. SINK: H2O2[e]_k1 (IR09840_k1)
   H2O2[e] + Enzyme_GPR_30 => Enzyme_GPR_30_complex
   Genes: Empty_grRule_125

987. SINK: H2O2[e]_k1 (IR09840_k1_rev)
   Enzyme_GPR_30_complex => H2O2[e] + Enzyme_GPR_30
   Genes: Empty_grRule_125

988. H2O2t_k1 (RR09789_k1)
   H2O2[e] + Enzyme_GPR_55 => Enzyme_GPR_55_complex
   Genes: Empty_grRule_22

989. H2O2t_k1 (RR09789_k1_rev)
   Enzyme_GPR_55_complex => H2O2[e] + Enzyme_GPR_55
   Genes: Empty_grRule_22

990. H2O2t_k2 (RR09789_k2_rev)
   H2O2 + Enzyme_GPR_55 => Enzyme_GPR_55_complex
   Genes: Empty_grRule_22

991. H2O2t_k2 (RR09789_k2)
   Enzyme_GPR_55_complex => H2O2 + Enzyme_GPR_55
   Genes: Empty_grRule_22

992. Enzyme_GPR_55_Import_Export
   Enzyme_GPR_55 =>
   Genes: unknown gene

993. Enzyme_GPR_30_Import_Export
   Enzyme_GPR_30 =>
   Genes: unknown gene

994. SINK: H2O2[e]_k2 (IR09840_k2)
   Enzyme_GPR_30_complex => Enzyme_GPR_30
   Genes: Empty_grRule_125

995. Enzyme GPR 31 Import Export (Enzyme_GPR_31_Import_Export_rev)
   => Enzyme_GPR_31
   Genes: unknown gene

996. Enzyme GPR 32 Import Export (Enzyme_GPR_32_Import_Export_rev)
   => Enzyme_GPR_32
   Genes: unknown gene

997. SOURCE: dCytidine[e]_k1 (IR09809_k1)
   Enzyme_GPR_32 => Enzyme_GPR_32_complex
   Genes: Empty_grRule_127

998. SOURCE: dCytidine[e]_k1 (IR09809_k1_rev)
   Enzyme_GPR_32_complex => Enzyme_GPR_32
   Genes: Empty_grRule_127

999. Enzyme_GPR_32_Import_Export
   Enzyme_GPR_32 =>
   Genes: unknown gene

1000. SOURCE: dCytidine[e]_k2 (IR09809_k2)
   Enzyme_GPR_32_complex => Deoxycytidine[e] + Enzyme_GPR_32
   Genes: Empty_grRule_127

1001. Enzyme GPR 33 Import Export (Enzyme_GPR_33_Import_Export_rev)
   => Enzyme_GPR_33
   Genes: unknown gene

1002. Enzyme GPR 34 Import Export (Enzyme_GPR_34_Import_Export_rev)
   => Enzyme_GPR_34
   Genes: unknown gene

1003. Enzyme GPR 35 Import Export (Enzyme_GPR_35_Import_Export_rev)
   => Enzyme_GPR_35
   Genes: unknown gene

1004. Enzyme GPR 36 Import Export (Enzyme_GPR_36_Import_Export_rev)
   => Enzyme_GPR_36
   Genes: unknown gene

1005. Cytidine-5'-monophosphate phosphohydrolase_k1 (IR00267_k1)
   H2O + CMP + Enzyme_GPR_36 => Enzyme_GPR_36_complex
   Genes: Empty_grRule_130

1006. Cytidine-5'-monophosphate phosphohydrolase_k1 (IR00267_k1_rev)
   Enzyme_GPR_36_complex => H2O + CMP + Enzyme_GPR_36
   Genes: Empty_grRule_130

1007. Enzyme_GPR_36_Import_Export
   Enzyme_GPR_36 =>
   Genes: unknown gene

1008. Cytidine-5'-monophosphate phosphohydrolase_k2 (IR00267_k2)
   Enzyme_GPR_36_complex => Cytidine + Orthophosphate + Enzyme_GPR_36
   Genes: Empty_grRule_130

1009. Enzyme GPR 37 Import Export (Enzyme_GPR_37_Import_Export_rev)
   => Enzyme_GPR_37
   Genes: unknown gene

1010. Enzyme GPR 38 Import Export (Enzyme_GPR_38_Import_Export_rev)
   => Enzyme_GPR_38
   Genes: unknown gene

1011. thiamine transport via ABC system_k1 (IR08836_k1)
   Thiamin[e] + ATP + H2O + Enzyme_GPR_38 => Enzyme_GPR_38_complex
   Genes: Empty_grRule_132

1012. thiamine transport via ABC system_k1 (IR08836_k1_rev)
   Enzyme_GPR_38_complex => Thiamin[e] + ATP + H2O + Enzyme_GPR_38
   Genes: Empty_grRule_132

1013. Enzyme_GPR_38_Import_Export
   Enzyme_GPR_38 =>
   Genes: unknown gene

1014. thiamine transport via ABC system_k2 (IR08836_k2)
   Enzyme_GPR_38_complex => H+ + ADP + Thiamin + Orthophosphate + Enzyme_GPR_38
   Genes: Empty_grRule_132

1015. Enzyme GPR 39 Import Export (Enzyme_GPR_39_Import_Export_rev)
   => Enzyme_GPR_39
   Genes: unknown gene

1016. Enzyme GPR 40 Import Export (Enzyme_GPR_40_Import_Export_rev)
   => Enzyme_GPR_40
   Genes: unknown gene

1017. SOURCE: Nicotinate[e]_k1 (IR09800_k1)
   Enzyme_GPR_40 => Enzyme_GPR_40_complex
   Genes: Empty_grRule_134

1018. SOURCE: Nicotinate[e]_k1 (IR09800_k1_rev)
   Enzyme_GPR_40_complex => Enzyme_GPR_40
   Genes: Empty_grRule_134

1019. Enzyme_GPR_40_Import_Export
   Enzyme_GPR_40 =>
   Genes: unknown gene

1020. SOURCE: Nicotinate[e]_k2 (IR09800_k2)
   Enzyme_GPR_40_complex => Nicotinate[e] + Enzyme_GPR_40
   Genes: Empty_grRule_134

1021. Nicotinic acid uptake_k1 (IR08658_k1)
   Nicotinate[e] + Enzyme_GPR_134 => Enzyme_GPR_134_complex
   Genes: Empty_grRule_94

1022. Nicotinic acid uptake_k1 (IR08658_k1_rev)
   Enzyme_GPR_134_complex => Nicotinate[e] + Enzyme_GPR_134
   Genes: Empty_grRule_94

1023. Enzyme_GPR_134_Import_Export
   Enzyme_GPR_134 =>
   Genes: unknown gene

1024. Nicotinic acid uptake_k2 (IR08658_k2)
   Enzyme_GPR_134_complex => Nicotinate + Enzyme_GPR_134
   Genes: Empty_grRule_94

1025. Enzyme GPR 41 Import Export (Enzyme_GPR_41_Import_Export_rev)
   => Enzyme_GPR_41
   Genes: unknown gene

1026. Enzyme GPR 42 Import Export (Enzyme_GPR_42_Import_Export_rev)
   => Enzyme_GPR_42
   Genes: unknown gene

1027. Enzyme GPR 43 Import Export (Enzyme_GPR_43_Import_Export_rev)
   => Enzyme_GPR_43
   Genes: unknown gene

1028. pyridoxal transporter_k1 (IR09817_k1)
   Pyridoxal[e] + Enzyme_GPR_43 => Enzyme_GPR_43_complex
   Genes: Empty_grRule_137

1029. pyridoxal transporter_k1 (IR09817_k1_rev)
   Enzyme_GPR_43_complex => Pyridoxal[e] + Enzyme_GPR_43
   Genes: Empty_grRule_137

1030. Enzyme_GPR_43_Import_Export
   Enzyme_GPR_43 =>
   Genes: unknown gene

1031. pyridoxal transporter_k2 (IR09817_k2)
   Enzyme_GPR_43_complex => Pyridoxal + Enzyme_GPR_43
   Genes: Empty_grRule_137

1032. ATP:pyridoxal 5'-phosphotransferase_k1 (IR03497_k1)
   ATP + Pyridoxal + Enzyme_GPR_92 => Enzyme_GPR_92_complex
   Genes: Empty_grRule_56

1033. ATP:pyridoxal 5'-phosphotransferase_k1 (IR03497_k1_rev)
   Enzyme_GPR_92_complex => ATP + Pyridoxal + Enzyme_GPR_92
   Genes: Empty_grRule_56

1034. Enzyme_GPR_92_Import_Export
   Enzyme_GPR_92 =>
   Genes: unknown gene

1035. ATP:pyridoxal 5'-phosphotransferase_k2 (IR03497_k2)
   Enzyme_GPR_92_complex => Pyridoxal phosphate + H+ + ADP + Enzyme_GPR_92
   Genes: Empty_grRule_56

1036. Enzyme GPR 44 Import Export (Enzyme_GPR_44_Import_Export_rev)
   => Enzyme_GPR_44
   Genes: unknown gene

1037. Enzyme GPR 45 Import Export (Enzyme_GPR_45_Import_Export_rev)
   => Enzyme_GPR_45
   Genes: unknown gene

1038. Adenosine 5'-monophosphate phosphohydrolase_k1 (IR03505_k1)
   AMP + H2O + Enzyme_GPR_45 => Enzyme_GPR_45_complex
   Genes: Empty_grRule_139

1039. Adenosine 5'-monophosphate phosphohydrolase_k1 (IR03505_k1_rev)
   Enzyme_GPR_45_complex => AMP + H2O + Enzyme_GPR_45
   Genes: Empty_grRule_139

1040. Enzyme_GPR_45_Import_Export
   Enzyme_GPR_45 =>
   Genes: unknown gene

1041. Adenosine 5'-monophosphate phosphohydrolase_k2 (IR03505_k2)
   Enzyme_GPR_45_complex => Adenosine + Orthophosphate + Enzyme_GPR_45
   Genes: Empty_grRule_139

1042. Enzyme GPR 46 Import Export (Enzyme_GPR_46_Import_Export_rev)
   => Enzyme_GPR_46
   Genes: unknown gene

1043. Enzyme GPR 47 Import Export (Enzyme_GPR_47_Import_Export_rev)
   => Enzyme_GPR_47
   Genes: unknown gene

1044. Enzyme GPR 48 Import Export (Enzyme_GPR_48_Import_Export_rev)
   => Enzyme_GPR_48
   Genes: unknown gene

1045. SINK: CO2[e]_k1 (RR09054_k1)
   CO2[e] + Enzyme_GPR_48 => Enzyme_GPR_48_complex
   Genes: Empty_grRule_16

1046. SINK: CO2[e]_k1 (RR09054_k1_rev)
   Enzyme_GPR_48_complex => CO2[e] + Enzyme_GPR_48
   Genes: Empty_grRule_16

1047. CO2 transporter via diffusion_k1 (RR08672_k1)
   CO2[e] + Enzyme_GPR_53 => Enzyme_GPR_53_complex
   Genes: Empty_grRule_20

1048. CO2 transporter via diffusion_k1 (RR08672_k1_rev)
   Enzyme_GPR_53_complex => CO2[e] + Enzyme_GPR_53
   Genes: Empty_grRule_20

1049. CO2 transporter via diffusion_k2 (RR08672_k2_rev)
   CO2 + Enzyme_GPR_53 => Enzyme_GPR_53_complex
   Genes: Empty_grRule_20

1050. CO2 transporter via diffusion_k2 (RR08672_k2)
   Enzyme_GPR_53_complex => CO2 + Enzyme_GPR_53
   Genes: Empty_grRule_20

1051. Enzyme_GPR_53_Import_Export
   Enzyme_GPR_53 =>
   Genes: unknown gene

1052. SINK: CO2[e]_k2 (RR09054_k2_rev)
   Enzyme_GPR_48 => Enzyme_GPR_48_complex
   Genes: Empty_grRule_16

1053. SINK: CO2[e]_k2 (RR09054_k2)
   Enzyme_GPR_48_complex => Enzyme_GPR_48
   Genes: Empty_grRule_16

1054. Enzyme_GPR_48_Import_Export
   Enzyme_GPR_48 =>
   Genes: unknown gene

1055. Enzyme GPR 49 Import Export (Enzyme_GPR_49_Import_Export_rev)
   => Enzyme_GPR_49
   Genes: unknown gene

1056. Enzyme GPR 50 Import Export (Enzyme_GPR_50_Import_Export_rev)
   => Enzyme_GPR_50
   Genes: unknown gene

1057. Enzyme GPR 51 Import Export (Enzyme_GPR_51_Import_Export_rev)
   => Enzyme_GPR_51
   Genes: unknown gene

1058. Enzyme GPR 52 Import Export (Enzyme_GPR_52_Import_Export_rev)
   => Enzyme_GPR_52
   Genes: unknown gene

1059. Enzyme GPR 53 Import Export (Enzyme_GPR_53_Import_Export_rev)
   => Enzyme_GPR_53
   Genes: unknown gene

1060. Enzyme GPR 54 Import Export (Enzyme_GPR_54_Import_Export_rev)
   => Enzyme_GPR_54
   Genes: unknown gene

1061. Enzyme GPR 55 Import Export (Enzyme_GPR_55_Import_Export_rev)
   => Enzyme_GPR_55
   Genes: unknown gene

1062. Enzyme GPR 56 Import Export (Enzyme_GPR_56_Import_Export_rev)
   => Enzyme_GPR_56
   Genes: unknown gene

1063. Enzyme GPR 57 Import Export (Enzyme_GPR_57_Import_Export_rev)
   => Enzyme_GPR_57
   Genes: unknown gene

1064. Enzyme GPR 58 Import Export (Enzyme_GPR_58_Import_Export_rev)
   => Enzyme_GPR_58
   Genes: unknown gene

1065. O2t_k1 (RR08670_k1)
   Oxygen[e] + Enzyme_GPR_58 => Enzyme_GPR_58_complex
   Genes: Empty_grRule_25

1066. O2t_k1 (RR08670_k1_rev)
   Enzyme_GPR_58_complex => Oxygen[e] + Enzyme_GPR_58
   Genes: Empty_grRule_25

1067. O2t_k2 (RR08670_k2_rev)
   Oxygen + Enzyme_GPR_58 => Enzyme_GPR_58_complex
   Genes: Empty_grRule_25

1068. O2t_k2 (RR08670_k2)
   Enzyme_GPR_58_complex => Oxygen + Enzyme_GPR_58
   Genes: Empty_grRule_25

1069. Enzyme_GPR_58_Import_Export
   Enzyme_GPR_58 =>
   Genes: unknown gene

1070. Enzyme GPR 59 Import Export (Enzyme_GPR_59_Import_Export_rev)
   => Enzyme_GPR_59
   Genes: unknown gene

1071. Enzyme GPR 60 Import Export (Enzyme_GPR_60_Import_Export_rev)
   => Enzyme_GPR_60
   Genes: unknown gene

1072. Enzyme GPR 61 Import Export (Enzyme_GPR_61_Import_Export_rev)
   => Enzyme_GPR_61
   Genes: unknown gene

1073. SOURCE: Water[e]_k1 (RR09229_k1)
   Enzyme_GPR_61 => Enzyme_GPR_61_complex
   Genes: Empty_grRule_28

1074. SOURCE: Water[e]_k1 (RR09229_k1_rev)
   Enzyme_GPR_61_complex => Enzyme_GPR_61
   Genes: Empty_grRule_28

1075. SOURCE: Water[e]_k2 (RR09229_k2_rev)
   H2O[e] + Enzyme_GPR_61 => Enzyme_GPR_61_complex
   Genes: Empty_grRule_28

1076. SOURCE: Water[e]_k2 (RR09229_k2)
   Enzyme_GPR_61_complex => H2O[e] + Enzyme_GPR_61
   Genes: Empty_grRule_28

1077. H2O transport via diffusion_k1 (RR08674_k1)
   H2O[e] + Enzyme_GPR_62 => Enzyme_GPR_62_complex
   Genes: Empty_grRule_29

1078. H2O transport via diffusion_k1 (RR08674_k1_rev)
   Enzyme_GPR_62_complex => H2O[e] + Enzyme_GPR_62
   Genes: Empty_grRule_29

1079. H2O transport via diffusion_k2 (RR08674_k2_rev)
   H2O + Enzyme_GPR_62 => Enzyme_GPR_62_complex
   Genes: Empty_grRule_29